One subsystem of AGORA2 Escherichia coli O91, a genome-scale metabolic model of Escherichia coli O91, version 2.01: 20 reactions and 11 genes.

- adenosyl-cobyric acid + 1-Aminopropan-2-ol + ATP => Adenosyl cobinamide + ADP + proton + hydrogenphosphate in the cytosol. adenosylcobinamide-phosphate synthase (EC 6.3.1.10), encoded by 1055539.4.3486.peg. MetaNetX MNXR81553.
- Adenosyl cobinamide + ATP => Adenosyl cobinamide phosphate + ADP + proton in the cytosol. Adenosyl cobinamide kinase (EC 2.7.1.156), encoded by I120_RS0125220. MetaNetX MNXR81559.
- Adenosyl cobinamide phosphate + GTP + proton => Adenosine-GDP-cobinamide + Diphosphate in the cytosol. Adenosyl cobinamide phosphate guanyltransferase (EC 2.7.1.156), encoded by 1055539.4.4882_35.peg. MetaNetX MNXR356.
- Adenosine-GDP-cobinamide + N1-(alpha-D-ribosyl)-5,6-dimethylbenzimidazole => Adenosylcobalamin + GMP + proton in the cytosol. Adenosylcobalamin 5-phosphate synthase (EC 3.1.3.73), encoded by 1055539.4.4883_37.peg. MetaNetX MNXR81563.
- ATP + Cob(I)alamin + proton <=> Adenosylcobalamin + triphosphate(5-) in the cytosol. cob(I)alamin adenosyltransferase (EC 2.5.1.17), no gene assigned. MetaNetX MNXR81874.
- ATP + Cobinamide + proton <=> Adenosyl cobinamide + triphosphate(5-) in the cytosol. Cobinamide adenyltransferase (EC 2.5.1.17), encoded by I120_RS0111095. MetaNetX MNXR81868.
- Adenosyl cobinamide + GTP => Adenosyl cobinamide phosphate + GDP + proton in the cytosol. Adenosyl cobinamide kinase (GTP) (EC 2.7.1.156), encoded by I120_RS0125220. MetaNetX MNXR85460.
- adenosyl-cobyric acid + D-1-Aminopropan-2-ol O-phosphate + ATP => Adenosyl cobinamide phosphate + ADP + proton + hydrogenphosphate in the cytosol. adenosylcobinamide-phosphate synthase (EC 6.3.1.10), encoded by 1055539.4.3486.peg. MetaNetX MNXR469.
- S-Adenosyl-L-methionine + cobalt-precorrin 4 => S-Adenosyl-L-homocysteine + cobalt-precorrin 5 + proton in the cytosol. precorrin-4 C11-methyltransferase (EC 2.1.1.133), no gene assigned. MetaNetX MNXR68568.
- S-Adenosyl-L-methionine + Precorrin 1 <=> S-Adenosyl-L-homocysteine + dihydrosirohydrochlorin in the cytosol. S adenosyl L methionine precorrin 1 C methyltransferase, encoded by I120_RS0107845. MetaNetX MNXR6043.
- S-Adenosyl-L-methionine + Uroporphyrinogen III <=> S-Adenosyl-L-homocysteine + proton + Precorrin 1 in the cytosol. S adenosyl L methionine uroporphyrinogen III C methyltransferase, encoded by I120_RS0107845. MetaNetX MNXR5475.
- dihydrosirohydrochlorin + Nicotinamide adenine dinucleotide => proton + Nicotinamide adenine dinucleotide - reduced + sirohydrochlorin in the cytosol. sirohydrochlorin dehydrogenase (NAD) (EC 1.3.1.76, 2.1.1.107), encoded by 1055539.4.1949_1_2.peg or 1055539.4.1949_1_2.peg. MetaNetX MNXR69898.
- Fe2+ + sirohydrochlorin => 3 proton + Siroheme in the cytosol. sirohydrochlorin ferrochelatase (EC 2.1.1.107, 1.3.1.76, 4.99.1.4), encoded by I120_RS0107845. MetaNetX MNXR69900.
- S-Adenosyl-L-methionine + cobalt-precorrin 5 + Water => Acetaldehyde + S-Adenosyl-L-homocysteine + cobalt-precorrin 6 + proton in the cytosol. precorrin-5 C1-methyltransferase (EC 2.1.1.-), no gene assigned. MetaNetX MNXR68569.
- 2 S-Adenosyl-L-methionine + Coproporphyrinogen III => 2 Carbon dioxide + 2 5-Deoxyadenosine + 2 L-methionine + Protoporphyrinogen IX in the cytosol. Oxygen Independent coproporphyrinogen-III oxidase (EC 1.3.99.22), encoded by I120_RS0118700. MetaNetX MNXR1273.
- 3 Fumarate + Protoporphyrinogen IX => Protoporphyrin + 3 Succinate in the cytosol. protoporphyrinogen oxidase (anaerobic) (EC 1.3.3.4), encoded by I120_RS0118255. MetaNetX MNXR69778.
- 2 Cob(II)yrinate a,c diamide + Nicotinamide adenine dinucleotide - reduced => 2 Cob(I)yrinate a,c diamide + proton + Nicotinamide adenine dinucleotide in the cytosol. cob(II)yrinic acid a,c-diamide reductase (EC 1.16.8.1), no gene assigned. MetaNetX MNXR71302.
- ATP + Cob(I)yrinate a,c diamide + proton => Adenosyl cobyrinate diamide + triphosphate(5-) in the cytosol. cob(I)yrinic acid a,c-diamide adenosyltransferase (EC 2.5.1.17), encoded by 1055539.4.2167_31.peg. MetaNetX MNXR82082.
- ATP + L-threonine => ADP + proton + L-Threonine O-3-phosphate in the cytosol. L threonine kinase (EC 2.7.1.177), no gene assigned. MetaNetX MNXR27465.
- N1-(5-Phospho-alpha-D-ribosyl)-5,6-dimethylbenzimidazole + Water => hydrogenphosphate + N1-(alpha-D-ribosyl)-5,6-dimethylbenzimidazole in the cytosol. alpha-ribazole 5-phosphate phosphatase (EC 3.1.3.-), encoded by I120_RS0112160. MetaNetX MNXR4671.

Subsystem: Vitamin B12 metabolism